Monoterpenoid biosynthesis in Enterococcus hirae
Subsystem of 1354.41 (emmamglass/Bacterial_Pathogens_GENRE_Database), a genome-scale metabolic model of Enterococcus hirae. It holds 3 reactions and 1 gene.
The model file names no subsystems; reactions are grouped by the subsystem or pathway that their identifiers have in BiGG, VMH, KEGG or MetaCyc, so a group may be only a fragment of its pathway.

1. (-)-Limonene,NADPH:oxygen oxidoreductase (6-hydroxylating), EC 1.14.13.48
   Limonene + NADPH + O2 + H+ → (-)-trans-Carveol + H2O + NADP  (cytosol)
   Genes: ag:AAC25032

2. Carveol Dehydrogenase, EC 1.1.1.243
   NADP + (-)-trans-Carveol ⇌ Carvol + NADPH + H+  (cytosol)
   Genes: ag:AAC25032

3. (-)-Limonene,NADPH:oxygen oxidoreductase (7-hydroxylating), EC 1.14.13.49
   NADPH + O2 + H+ + Limonene → Perillyl alcohol + H2O + NADP  (cytosol)
   Genes: ag:AAC25032